A KEGG organism pathway
Organism: Rhodococcus sp. SGAir0479 (Prokaryotes > Bacteria > Actinomycetota > Rhodococcus)
Genes are placed on KEGG's reference pathway by orthology. The organism may not use every step.
Only part of this genome's gene assignments is listed here.

Reactions:
5-Carboxy-2-pentenoyl-CoA => (3S)-3-Hydroxyadipyl-CoA. 5-Carboxy-2-pentenoyl-CoA + H2O <=> (3S)-3-Hydroxyadipyl-CoA (R06942, EC 4.2.1.17). Catalysed by 3-hydroxyacyl-CoA dehydrogenase / enoyl-CoA hydratase / 3-hydroxybutyryl-CoA epimerase: E7742_20370.
(3S)-3-Hydroxyadipyl-CoA => 3-Oxoadipyl-CoA. (3S)-3-Hydroxyadipyl-CoA + NAD+ <=> 3-Oxoadipyl-CoA + NADH + H+ (R06941, EC 1.1.1.35). Catalysed by 3-hydroxyacyl-CoA dehydrogenase / enoyl-CoA hydratase / 3-hydroxybutyryl-CoA epimerase: E7742_20370.

This pathway is Caprolactam degradation - Rhodococcus sp. SGAir0479.
KEGG pathway rhsq00930
Class: Metabolism > Xenobiotics biodegradation and metabolism
